Model Exported from COBRA Toolbox (hongzhonglu/yeast_GEM_multi_omics_analysis): Transport [erm, lp]
Organism: Saccharomyces cerevisiae S288C
78 reactions.

1. laurate transport, ER membrane-lipid particle (r_3681)
   laurate (s_2832) <=> laurate (s_2841)  (cytoplasm)

2. myristate transport, ER membrane-lipid particle (r_3682)
   myristate (s_2835) <=> myristate (s_2844)  (cytoplasm)

3. lignoceric acid transport, ER membrane-lipid particle (r_3683)
   lignoceric acid (s_2869) <=> lignoceric acid (s_2873)  (cytoplasm)

4. cerotic acid transport, ER membrane-lipid particle (r_3684)
   cerotic acid (s_2870) <=> cerotic acid (s_2875)  (cytoplasm)

5. TAG (1-16:0, 2-16:1, 3-16:0) transport, ER membrane-lipid particle (r_3685)
   triglyceride (1-16:0, 2-16:1, 3-16:0) (s_3011) <=> triglyceride (1-16:0, 2-16:1, 3-16:0) (s_3044)  (cytoplasm)

6. TAG (1-16:0, 2-16:1, 3-16:1) transport, ER membrane-lipid particle (r_3686)
   triglyceride (1-16:0, 2-16:1, 3-16:1) (s_3019) <=> triglyceride (1-16:0, 2-16:1, 3-16:1) (s_3059)  (cytoplasm)

7. TAG (1-16:0, 2-16:1, 3-18:0) transport, ER membrane-lipid particle (r_3687)
   triglyceride (1-16:0, 2-16:1, 3-18:0) (s_3027) <=> triglyceride (1-16:0, 2-16:1, 3-18:0) (s_3067)  (cytoplasm)

8. TAG (1-16:0, 2-16:1, 3-18:1) transport, ER membrane-lipid particle (r_3688)
   triglyceride (1-16:0, 2-16:1, 3-18:1) (s_3035) <=> triglyceride (1-16:0, 2-16:1, 3-18:1) (s_3075)  (cytoplasm)

9. TAG (1-16:1, 2-16:1, 3-16:0) transport, ER membrane-lipid particle (r_3689)
   triglyceride (1-16:1, 2-16:1, 3-16:0) (s_3013) <=> triglyceride (1-16:1, 2-16:1, 3-16:0) (s_3048)  (cytoplasm)

10. TAG (1-16:1, 2-16:1, 3-16:1) transport, ER membrane-lipid particle (r_3690)
   triglyceride (1-16:1, 2-16:1, 3-16:1) (s_3021) <=> triglyceride (1-16:1, 2-16:1, 3-16:1) (s_3061)  (cytoplasm)

11. TAG (1-16:1, 2-16:1, 3-18:0) transport, ER membrane-lipid particle (r_3691)
   triglyceride (1-16:1, 2-16:1, 3-18:0) (s_3029) <=> triglyceride (1-16:1, 2-16:1, 3-18:0) (s_3069)  (cytoplasm)

12. TAG (1-16:1, 2-16:1, 3-18:1) transport, ER membrane-lipid particle (r_3692)
   triglyceride (1-16:1, 2-16:1, 3-18:1) (s_3037) <=> triglyceride (1-16:1, 2-16:1, 3-18:1) (s_3077)  (cytoplasm)

13. TAG (1-18:0, 2-16:1, 3-16:0) transport, ER membrane-lipid particle (r_3693)
   triglyceride (1-18:0, 2-16:1, 3-16:0) (s_3015) <=> triglyceride (1-18:0, 2-16:1, 3-16:0) (s_3052)  (cytoplasm)

14. TAG (1-18:0, 2-16:1, 3-16:1) transport, ER membrane-lipid particle (r_3694)
   triglyceride (1-18:0, 2-16:1, 3-16:1) (s_3023) <=> triglyceride (1-18:0, 2-16:1, 3-16:1) (s_3063)  (cytoplasm)

15. TAG (1-18:0, 2-16:1, 3-18:0) transport, ER membrane-lipid particle (r_3695)
   triglyceride (1-18:0, 2-16:1, 3-18:0) (s_3031) <=> triglyceride (1-18:0, 2-16:1, 3-18:0) (s_3071)  (cytoplasm)

16. TAG (1-18:0, 2-16:1, 3-18:1) transport, ER membrane-lipid particle (r_3696)
   triglyceride (1-18:0, 2-16:1, 3-18:1) (s_3039) <=> triglyceride (1-18:0, 2-16:1, 3-18:1) (s_3079)  (cytoplasm)

17. TAG (1-18:1, 2-16:1, 3-16:0) transport, ER membrane-lipid particle (r_3697)
   triglyceride (1-18:1, 2-16:1, 3-16:0) (s_3017) <=> triglyceride (1-18:1, 2-16:1, 3-16:0) (s_3056)  (cytoplasm)

18. TAG (1-18:1, 2-16:1, 3-16:1) transport, ER membrane-lipid particle (r_3698)
   triglyceride (1-18:1, 2-16:1, 3-16:1) (s_3025) <=> triglyceride (1-18:1, 2-16:1, 3-16:1) (s_3065)  (cytoplasm)

19. TAG (1-18:1, 2-16:1, 3-18:0) transport, ER membrane-lipid particle (r_3699)
   triglyceride (1-18:1, 2-16:1, 3-18:0) (s_3033) <=> triglyceride (1-18:1, 2-16:1, 3-18:0) (s_3073)  (cytoplasm)

20. TAG (1-18:1, 2-16:1, 3-18:1) transport, ER membrane-lipid particle (r_3700)
   triglyceride (1-18:1, 2-16:1, 3-18:1) (s_3041) <=> triglyceride (1-18:1, 2-16:1, 3-18:1) (s_3081)  (cytoplasm)

21. TAG (1-16:0, 2-18:1, 3-16:0) transport, ER membrane-lipid particle (r_3701)
   triglyceride (1-16:0, 2-18:1, 3-16:0) (s_3012) <=> triglyceride (1-16:0, 2-18:1, 3-16:0) (s_3046)  (cytoplasm)

22. TAG (1-16:0, 2-18:1, 3-16:1) transport, ER membrane-lipid particle (r_3702)
   triglyceride (1-16:0, 2-18:1, 3-16:1) (s_3020) <=> triglyceride (1-16:0, 2-18:1, 3-16:1) (s_3060)  (cytoplasm)

23. TAG (1-16:0, 2-18:1, 3-18:0) transport, ER membrane-lipid particle (r_3703)
   triglyceride (1-16:0, 2-18:1, 3-18:0) (s_3028) <=> triglyceride (1-16:0, 2-18:1, 3-18:0) (s_3068)  (cytoplasm)

24. TAG (1-16:0, 2-18:1, 3-18:1) transport, ER membrane-lipid particle (r_3704)
   triglyceride (1-16:0, 2-18:1, 3-18:1) (s_3036) <=> triglyceride (1-16:0, 2-18:1, 3-18:1) (s_3076)  (cytoplasm)

25. TAG (1-16:1, 2-18:1, 3-16:0) transport, ER membrane-lipid particle (r_3705)
   triglyceride (1-16:1, 2-18:1, 3-16:0) (s_3014) <=> triglyceride (1-16:1, 2-18:1, 3-16:0) (s_3050)  (cytoplasm)

26. TAG (1-16:1, 2-18:1, 3-16:1) transport, ER membrane-lipid particle (r_3706)
   triglyceride (1-16:1, 2-18:1, 3-16:1) (s_3022) <=> triglyceride (1-16:1, 2-18:1, 3-16:1) (s_3062)  (cytoplasm)

27. TAG (1-16:1, 2-18:1, 3-18:0) transport, ER membrane-lipid particle (r_3707)
   triglyceride (1-16:1, 2-18:1, 3-18:0) (s_3030) <=> triglyceride (1-16:1, 2-18:1, 3-18:0) (s_3070)  (cytoplasm)

28. TAG (1-16:1, 2-18:1, 3-18:1) transport, ER membrane-lipid particle (r_3708)
   triglyceride (1-16:1, 2-18:1, 3-18:1) (s_3038) <=> triglyceride (1-16:1, 2-18:1, 3-18:1) (s_3078)  (cytoplasm)

29. TAG (1-18:0, 2-18:1, 3-16:0) transport, ER membrane-lipid particle (r_3709)
   triglyceride (1-18:0, 2-18:1, 3-16:0) (s_3016) <=> triglyceride (1-18:0, 2-18:1, 3-16:0) (s_3054)  (cytoplasm)

30. TAG (1-18:0, 2-18:1, 3-16:1) transport, ER membrane-lipid particle (r_3710)
   triglyceride (1-18:0, 2-18:1, 3-16:1) (s_3024) <=> triglyceride (1-18:0, 2-18:1, 3-16:1) (s_3064)  (cytoplasm)

31. TAG (1-18:0, 2-18:1, 3-18:0) transport, ER membrane-lipid particle (r_3711)
   triglyceride (1-18:0, 2-18:1, 3-18:0) (s_3032) <=> triglyceride (1-18:0, 2-18:1, 3-18:0) (s_3072)  (cytoplasm)

32. TAG (1-18:0, 2-18:1, 3-18:1) transport, ER membrane-lipid particle (r_3712)
   triglyceride (1-18:0, 2-18:1, 3-18:1) (s_3040) <=> triglyceride (1-18:0, 2-18:1, 3-18:1) (s_3080)  (cytoplasm)

33. TAG (1-18:1, 2-18:1, 3-16:0) transport, ER membrane-lipid particle (r_3713)
   triglyceride (1-18:1, 2-18:1, 3-16:0) (s_3018) <=> triglyceride (1-18:1, 2-18:1, 3-16:0) (s_3058)  (cytoplasm)

34. TAG (1-18:1, 2-18:1, 3-16:1) transport, ER membrane-lipid particle (r_3714)
   triglyceride (1-18:1, 2-18:1, 3-16:1) (s_3026) <=> triglyceride (1-18:1, 2-18:1, 3-16:1) (s_3066)  (cytoplasm)

35. TAG (1-18:1, 2-18:1, 3-18:0) transport, ER membrane-lipid particle (r_3715)
   triglyceride (1-18:1, 2-18:1, 3-18:0) (s_3034) <=> triglyceride (1-18:1, 2-18:1, 3-18:0) (s_3074)  (cytoplasm)

36. TAG (1-18:1, 2-18:1, 3-18:1) transport, ER membrane-lipid particle (r_3716)
   triglyceride (1-18:1, 2-18:1, 3-18:1) (s_3042) <=> triglyceride (1-18:1, 2-18:1, 3-18:1) (s_3082)  (cytoplasm)

37. episterol transport, ER membrane-lipid particle (r_3717)
   episterol (s_3432) <=> episterol (s_3660)  (cytoplasm)

38. fecosterol transport, ER membrane-lipid particle (r_3718)
   fecosterol (s_3435) <=> fecosterol (s_0703)  (cytoplasm)

39. lanosterol transport, ER membrane-lipid particle (r_3719)
   lanosterol (s_3438) <=> lanosterol (s_3665)  (cytoplasm)

40. zymosterol transport, ER membrane-lipid particle (r_3720)
   zymosterol (s_3444) <=> zymosterol (s_1572)  (cytoplasm)

41. ergosteryl palmitoleate transport, ER membrane-lipid particle (r_3721)
   ergosteryl palmitoleate (s_3443) <=> ergosteryl palmitoleate (s_3656)  (cytoplasm)

42. ergosteryl oleate transport, ER membrane-lipid particle (r_3722)
   ergosteryl oleate (s_3442) <=> ergosteryl oleate (s_3658)  (cytoplasm)

43. episteryl palmitoleate transport, ER membrane-lipid particle (r_3723)
   episteryl palmitoleate (s_3434) <=> episteryl palmitoleate (s_3659)  (cytoplasm)

44. episteryl oleate transport, ER membrane-lipid particle (r_3724)
   episteryl oleate (s_3433) <=> episteryl oleate (s_3661)  (cytoplasm)

45. fecosteryl palmitoleate transport, ER membrane-lipid particle (r_3725)
   fecosteryl palmitoleate (s_3437) <=> fecosteryl palmitoleate (s_3662)  (cytoplasm)

46. fecosteryl oleate transport, ER membrane-lipid particle (r_3726)
   fecosteryl oleate (s_3436) <=> fecosteryl oleate (s_3663)  (cytoplasm)

47. lanosteryl palmitoleate transport, ER membrane-lipid particle (r_3727)
   lanosteryl palmitoleate (s_3440) <=> lanosteryl palmitoleate (s_3664)  (cytoplasm)

48. lanosteryl oleate transport, ER membrane-lipid particle (r_3728)
   lanosteryl oleate (s_3439) <=> lanosteryl oleate (s_3666)  (cytoplasm)

49. zymosteryl palmitoleate transport, ER membrane-lipid particle (r_3729)
   zymosteryl palmitoleate (s_3446) <=> zymosteryl palmitoleate (s_3667)  (cytoplasm)

50. zymosteryl oleate transport, ER membrane-lipid particle (r_3730)
   zymosteryl oleate (s_3445) <=> zymosteryl oleate (s_3668)  (cytoplasm)

51. phosphatidylcholine (1-16:0, 2-16:1) transport, ER membrane-lipid particle (r_3731)
   phosphatidylcholine (1-16:0, 2-16:1) (s_3207) <=> phosphatidylcholine (1-16:0, 2-16:1) (s_3693)  (cytoplasm)

52. phosphatidylcholine (1-16:1, 2-16:1) transport, ER membrane-lipid particle (r_3732)
   phosphatidylcholine (1-16:1, 2-16:1) (s_3208) <=> phosphatidylcholine (1-16:1, 2-16:1) (s_3695)  (cytoplasm)

53. phosphatidylcholine (1-18:0, 2-16:1) transport, ER membrane-lipid particle (r_3733)
   phosphatidylcholine (1-18:0, 2-16:1) (s_3209) <=> phosphatidylcholine (1-18:0, 2-16:1) (s_3697)  (cytoplasm)

54. phosphatidylcholine (1-18:1, 2-16:1) transport, ER membrane-lipid particle (r_3734)
   phosphatidylcholine (1-18:1, 2-16:1) (s_3210) <=> phosphatidylcholine (1-18:1, 2-16:1) (s_3699)  (cytoplasm)

55. phosphatidylcholine (1-16:0, 2-18:1) transport, ER membrane-lipid particle (r_3735)
   phosphatidylcholine (1-16:0, 2-18:1) (s_3211) <=> phosphatidylcholine (1-16:0, 2-18:1) (s_3701)  (cytoplasm)

56. phosphatidylcholine (1-16:1, 2-18:1) transport, ER membrane-lipid particle (r_3736)
   phosphatidylcholine (1-16:1, 2-18:1) (s_3212) <=> phosphatidylcholine (1-16:1, 2-18:1) (s_3702)  (cytoplasm)

57. phosphatidylcholine (1-18:0, 2-18:1) transport, ER membrane-lipid particle (r_3737)
   phosphatidylcholine (1-18:0, 2-18:1) (s_3213) <=> phosphatidylcholine (1-18:0, 2-18:1) (s_3703)  (cytoplasm)

58. phosphatidylcholine (1-18:1, 2-18:1) transport, ER membrane-lipid particle (r_3738)
   phosphatidylcholine (1-18:1, 2-18:1) (s_3214) <=> phosphatidylcholine (1-18:1, 2-18:1) (s_3704)  (cytoplasm)

59. phosphatidylethanolamine (1-16:0, 2-16:1) transport, ER membrane-lipid particle (r_3739)
   phosphatidylethanolamine (1-16:0, 2-16:1) (s_3181) <=> phosphatidylethanolamine (1-16:0, 2-16:1) (s_3705)  (cytoplasm)

60. phosphatidylethanolamine (1-16:1, 2-16:1) transport, ER membrane-lipid particle (r_3740)
   phosphatidylethanolamine (1-16:1, 2-16:1) (s_3185) <=> phosphatidylethanolamine (1-16:1, 2-16:1) (s_3706)  (cytoplasm)

61. phosphatidylethanolamine (1-18:0, 2-16:1) transport, ER membrane-lipid particle (r_3741)
   phosphatidylethanolamine (1-18:0, 2-16:1) (s_3187) <=> phosphatidylethanolamine (1-18:0, 2-16:1) (s_3707)  (cytoplasm)

62. phosphatidylethanolamine (1-18:1, 2-16:1) transport, ER membrane-lipid particle (r_3742)
   phosphatidylethanolamine (1-18:1, 2-16:1) (s_3189) <=> phosphatidylethanolamine (1-18:1, 2-16:1) (s_3708)  (cytoplasm)

63. phosphatidylethanolamine (1-16:0, 2-18:1) transport, ER membrane-lipid particle (r_3743)
   phosphatidylethanolamine (1-16:0, 2-18:1) (s_3191) <=> phosphatidylethanolamine (1-16:0, 2-18:1) (s_3686)  (cytoplasm)

64. phosphatidylethanolamine (1-16:1, 2-18:1) transport, ER membrane-lipid particle (r_3744)
   phosphatidylethanolamine (1-16:1, 2-18:1) (s_3193) <=> phosphatidylethanolamine (1-16:1, 2-18:1) (s_3688)  (cytoplasm)

65. phosphatidylethanolamine (1-18:0, 2-18:1) transport, ER membrane-lipid particle (r_3745)
   phosphatidylethanolamine (1-18:0, 2-18:1) (s_3195) <=> phosphatidylethanolamine (1-18:0, 2-18:1) (s_3690)  (cytoplasm)

66. phosphatidylethanolamine (1-18:1, 2-18:1) transport, ER membrane-lipid particle (r_3746)
   phosphatidylethanolamine (1-18:1, 2-18:1) (s_3197) <=> phosphatidylethanolamine (1-18:1, 2-18:1) (s_3692)  (cytoplasm)

67. 1-acylglycerophosphocholine (16:0) transport, ER membrane-lipid particle (r_3747)
   1-acylglycerophosphocholine (16:0) (s_3428) <=> 1-acylglycerophosphocholine (16:0) (s_3694)  (cytoplasm)

68. 1-acylglycerophosphocholine (16:1) transport, ER membrane-lipid particle (r_3748)
   1-acylglycerophosphocholine (16:1) (s_3429) <=> 1-acylglycerophosphocholine (16:1) (s_3696)  (cytoplasm)

69. 1-acylglycerophosphocholine (18:0) transport, ER membrane-lipid particle (r_3749)
   1-acylglycerophosphocholine (18:0) (s_3430) <=> 1-acylglycerophosphocholine (18:0) (s_3698)  (cytoplasm)

70. 1-acylglycerophosphocholine (18:1) transport, ER membrane-lipid particle (r_3750)
   1-acylglycerophosphocholine (18:1) (s_3431) <=> 1-acylglycerophosphocholine (18:1) (s_3700)  (cytoplasm)

71. 1-acylglycerophosphoethanolamine (16:0) transport, ER membrane-lipid particle (r_3751)
   1-acylglycerophosphoethanolamine (16:0) (s_3424) <=> 1-acylglycerophosphoethanolamine (16:0) (s_3685)  (cytoplasm)

72. 1-acylglycerophosphoethanolamine (16:1) transport, ER membrane-lipid particle (r_3752)
   1-acylglycerophosphoethanolamine (16:1) (s_3425) <=> 1-acylglycerophosphoethanolamine (16:1) (s_3687)  (cytoplasm)

73. 1-acylglycerophosphoethanolamine (18:0) transport, ER membrane-lipid particle (r_3753)
   1-acylglycerophosphoethanolamine (18:0) (s_3426) <=> 1-acylglycerophosphoethanolamine (18:0) (s_3689)  (cytoplasm)

74. 1-acylglycerophosphoethanolamine (18:1) transport, ER membrane-lipid particle (r_3754)
   1-acylglycerophosphoethanolamine (18:1) (s_3427) <=> 1-acylglycerophosphoethanolamine (18:1) (s_3691)  (cytoplasm)

75. phosphatidate (1-16:0, 2-18:1) transport, lipid particle-ER membrane (r_3755)
   phosphatidate (1-16:0, 2-18:1) (s_2962) <=> phosphatidate (1-16:0, 2-18:1) (s_2955)  (cytoplasm)

76. phosphatidate (1-16:1, 2-18:1) transport, lipid particle-ER membrane (r_3756)
   phosphatidate (1-16:1, 2-18:1) (s_2963) <=> phosphatidate (1-16:1, 2-18:1) (s_2957)  (cytoplasm)

77. phosphatidate (1-18:0, 2-18:1) transport, lipid particle-ER membrane (r_3757)
   phosphatidate (1-18:0, 2-18:1) (s_2964) <=> phosphatidate (1-18:0, 2-18:1) (s_2959)  (cytoplasm)

78. phosphatidate (1-18:1, 2-18:1) transport, lipid particle-ER membrane (r_3758)
   phosphatidate (1-18:1, 2-18:1) (s_2965) <=> phosphatidate (1-18:1, 2-18:1) (s_2961)  (cytoplasm)